Reactions with no subsystem in Pseudothermotoga lettingae TMO (part 1 of 2)
Subsystem of KBase model GCF_000017865.1, a genome-scale metabolic model of Pseudothermotoga lettingae TMO. It holds 190 reactions and 148 genes.

reaction | equation | compartment | EC | gene rule | PMID
palmitoyl-lipoteichoic acid synthesis (n=24), linked, glucose substituted | 24 UDP-glucose + Palmitoyllipoteichoic acid (n=24), linked, unsubstituted ⇌ 24 UDP + Palmitoyllipoteichoic acid (n=24), linked, glucose substituted | cytosol | 2.4.1.52 | TLET_RS06020 | -
anteisoheptadecanoyl-lipoteichoic acid synthesis (n=24), linked, N-acetylglucosamine substituted | 24 UDP-N-acetylglucosamine + Anteisoheptadecanoyllipoteichoic acid (n=24), linked, unsubstituted ⇌ 24 UDP + Anteisoheptadecanoyllipoteichoic acid (n=24), linked, N-acetyl-D-glucosamine | cytosol | 2.7.8.- | TLET_RS03945 and TLET_RS05150 | -
[Acyl-carrier-protein] acetyltransferase | CoA + Myristoyl-ACP ⇌ Myristoyl-CoA + ACP | cytosol | - | TLET_RS02200 | -
myristoyl-glycerol-3-phosphate O-acyltransferase | Glycerol-3-phosphate + Myristoyl-CoA → CoA + 1-tetradecanoyl-sn-glycerol 3-phosphate | cytosol | 2.3.1.15 | TLET_RS08495 and TLET_RS09740 | -
myristoyl-1-acylglycerol-3-phosphate O-acyltransferase | H+ + Myristoyl-CoA + 1-tetradecanoyl-sn-glycerol 3-phosphate → CoA + 1,2-ditetradecanoyl-sn-glycerol 3-phosphate | cytosol | 2.3.1.51 | TLET_RS01680 | -
stearyl-ACP:[acyl-carrier-protein] transferase | CoA + H+ + Octodecanoyl-ACP ⇌ strcoa + ACP | cytosol | 2.3.1.3 | TLET_RS02200 | -
stearoyl-1-acylglycerol-3-phosphate O-acyltransferase | H+ + strcoa + 1-octadecanoyl-sn-glycerol 3-phosphate → CoA + 1,2-dioctadecanoyl-sn-glycerol 3-phosphate | cytosol | 2.3.1.51 | TLET_RS01680 | -
13-methyl-tetra-decanoyl-ACP:[acyl-carrier-protein] transferase | CoA + 2 H+ + 13-methyl-tetra-decanoyl-ACP ⇌ fa3coa + ACP | cytosol | 2.3.1.0 | TLET_RS02200 | -
isopentadecanoyl-glycerol-3-phosphate O-acyltransferase | Glycerol-3-phosphate + fa3coa → CoA + 1-isopentadecanoyl-sn-glycerol 3-phosphate | cytosol | 2.3.1.15 | TLET_RS08495 and TLET_RS09740 | -
isopentadecanoyl-1-acylglycerol-3-phosphate O-acyltransferase | fa3coa + 1-isopentadecanoyl-sn-glycerol 3-phosphate → CoA + H+ + 1,2-diisopentadecanoyl-sn-glycerol 3-phosphate | cytosol | 2.3.1.51 | TLET_RS01680 | -
isopentadecanoyl-Diacylglycerol kinase | ATP + 1,2-Diisopentadecanoyl-sn-glycerol ⇌ ADP + 1,2-diisopentadecanoyl-sn-glycerol 3-phosphate | cytosol | 2.7.1.107 | TLET_RS03820 | -
isopentadecanoyl-phosphatidate cytidylyltransferase | CTP + 1,2-diisopentadecanoyl-sn-glycerol 3-phosphate ⇌ PPi + H+ + CDP-1,2-diisopentadecanoylglycerol | cytosol | 2.7.7.41 | TLET_RS09220 | -
isopentadecanoyl-CDPdiacylglycerol:sn-glycerol-3-phosphate 3-phosphatidyltransferase | Glycerol-3-phosphate + CDP-1,2-diisopentadecanoylglycerol ⇌ CMP + Diisopentadecanoylphosphatidylglycerophosphate | cytosol | 2.7.8.5 | TLET_RS10490 | -
2-methylbutanoyl-CoA:[acyl-carrier-protein] transferase | 2-Methylbutyryl-CoA + ACP ⇌ CoA + H+ + 2-methylbutyryl-ACP | cytosol | 2.3.1.0 | TLET_RS02200 | -
4-methyl-3-oxo-hexanoyl-ACP:malonyl-[acyl-carrier-protein] C-acyltransferase (decarboxylating) | Malonyl-acyl-carrierprotein- + 2-methylbutyryl-ACP → CO2 + ACP + 4-methyl-3-oxo-hexanoyl-ACP | cytosol | 2.3.1.0 | TLET_RS02185 and TLET_RS05460 and TLET_RS05500 | -
2-methylpropionyl-CoA:[acyl-carrier-protein] transferase | Isobutyryl-CoA + ACP ⇌ CoA + H+ + isobutyryl-ACP | cytosol | 2.3.1.0 | TLET_RS02200 | -
2-methylpropionyl-ACP:malonyl-[acyl-carrier-protein] C-acyltransferase (decarboxylating) | Malonyl-acyl-carrierprotein- + isobutyryl-ACP → CO2 + ACP + 4-methyl-3-oxo-pentanoyl-ACP | cytosol | 2.3.1.0 | TLET_RS02185 and TLET_RS05460 and TLET_RS05500 | -
14-methyl-hexa-decanoyl-ACP:[acyl-carrier-protein] transferase | CoA + 2 H+ + 14-methyl-hexa-decanoyl-ACP ⇌ fa12coa + ACP | cytosol | 2.3.1.0 | TLET_RS02200 | -
anteisoheptadecanoyl-1-acylglycerol-3-phosphate O-acyltransferase | fa12coa + 1-anteisoheptadecanoyl-sn-glycerol 3-phosphate → CoA + H+ + 1,2-dianteisoheptadecanoyl-sn-glycerol 3-phosphate | cytosol | 2.3.1.51 | TLET_RS01680 | -
anteisoheptadecanoyl-Diacylglycerol kinase | ATP + 1,2-Dianteisoheptadecanoyl-sn-glycerol ⇌ ADP + 1,2-dianteisoheptadecanoyl-sn-glycerol 3-phosphate | cytosol | 2.7.1.107 | TLET_RS03820 | -
anteisoheptadecanoyl-phosphatidate cytidylyltransferase | CTP + 1,2-dianteisoheptadecanoyl-sn-glycerol 3-phosphate ⇌ PPi + H+ + CDP-1,2-dianteisoheptadecanoylglycerol | cytosol | 2.7.7.41 | TLET_RS09220 | -
anteisoheptadecanoyl-CDPdiacylglycerol:sn-glycerol-3-phosphate 3-phosphatidyltransferase | Glycerol-3-phosphate + CDP-1,2-dianteisoheptadecanoylglycerol ⇌ CMP + Dianteisoheptadecanoylphosphatidylglycerophosphate | cytosol | 2.7.8.5 | TLET_RS10490 | -
anteisoheptadecanoyl-Phosphatidylglycerophosphate phosphohydrolase | H2O + Dianteisoheptadecanoylphosphatidylglycerophosphate → Phosphate + H+ + Dianteisoheptadecanoylphosphatidylglycerol | cytosol | 3.1.3.27 | - | -
anteisoheptadecanoyl-cardiolipin synthase | 2 Dianteisoheptadecanoylphosphatidylglycerol → Glycerol + Anteisoheptadecanoylcardiolipin (B. subtilis) | cytosol | - | - | -
GramNegativeBiomass auto biomass | 35.5403 H2O + 40.1102 ATP + 0.00309647 NAD + 0.00309647 NADP + 0.00309647 CoA + 0.00309647 FAD + 0.00309647 Pyridoxal phosphate + 0.00309647 S-Adenosyl-L-methionine + 0.219088 L-Glutamate + 0.00309647 Heme + 0.00309647 Mn2+ + 0.50987 Glycine + 0.00309647 Zn2+ + 0.427934 L-Alanine + 0.135407 GTP + 0.285438 L-Lysine + 0.200831 L-Aspartate + 0.00309647 GSH + 0.00309647 Sulfate + 0.246697 L-Arginine + 0.0841036 CTP + 0.219088 L-Glutamine + 0.179456 L-Serine + 0.00309647 TPP + 0.00309647 Cu2+ + 0.127801 L-Methionine + 0.0908319 UTP + 0.00309647 Ca2+ + 0.0472019 L-Tryptophan + 0.154519 L-Phenylalanine + 0.120677 L-Tyrosine + 0.0761465 L-Cysteine + 0.00309647 Tetrahydrofolate + 0.00309647 Cl- + 0.375389 L-Leucine + 0.0196436 dATP + 0.00309647 Putrescine + 0.0792636 L-Histidine + 0.184355 L-Proline + 0.200831 L-Asparagine + 0.00309647 Co2+ + 0.352233 L-Valine + 0.211073 L-Threonine + 0.00309647 Calomide + 0.00309647 10-Formyltetrahydrofolate + 0.00309647 K+ + 0.00309647 Riboflavin + 0.0124014 dGTP + 0.00309647 Mg + 0.00309647 Spermidine + 0.241799 L-Isoleucine + 0.00309647 5-Methyltetrahydrofolate + 0.0124014 dCTP + 0.0196436 TTP + 0.00309647 Siroheme + 0.0250106 Bactoprenyl diphosphate + 0.00309647 Fe2+ + 0.00309647 fe3 + 0.00309647 ACP + 0.00309647 2-Demethylmenaquinone 8 + 0.0250106 core oligosaccharide lipid A + 0.00309647 Menaquinone 8 + 0.010648 phosphatidylethanolamine dioctadecanoyl + 0.010648 Phosphatidylglycerol dioctadecanoyl + 0.00309647 Ubiquinone-8 + 0.0250106 Peptidoglycan polymer (n subunits) + 0.010648 Diisoheptadecanoylphosphatidylethanolamine + 0.010648 Dianteisoheptadecanoylphosphatidylethanolamine + 0.010648 Diisoheptadecanoylphosphatidylglycerol + 0.010648 Dianteisoheptadecanoylphosphatidylglycerol + 0.010648 Stearoylcardiolipin (B. subtilis) + 0.010648 Isoheptadecanoylcardiolipin (B. subtilis) + 0.010648 Anteisoheptadecanoylcardiolipin (B. subtilis) + Protein biosynthesis + DNA replication + RNA transcription → 40 ADP + 39.9969 Phosphate + 0.484608 PPi + 40 H+ + 0.00309647 Dimethylbenzimidazole + 0.00309647 Cobinamide + Biomass + 0.00309647 apo-ACP + 0.0250106 Peptidoglycan polymer (n-1 subunits) | cytosol | - | - | -
Peptidoglycan subunit synthesis | Undecaprenyl-diphospho-N-acetylmuramoyl--N-acetylglucosamine-L-ala-D-glu-meso-2-6-diaminopimeloyl-D-ala-D-ala + Peptidoglycan polymer (n-1 subunits) ⇌ Bactoprenyl diphosphate + Peptidoglycan polymer (n subunits) | cytosol | - | TLET_RS01260 | -
anteisoheptadecanoyl-CDPdiacylglycerol-serine O-phosphatidyltransferase | L-Serine + CDP-1,2-dianteisoheptadecanoylglycerol → CMP + 2 H+ + Dianteisoheptadecanoylphosphatidylserine | cytosol | 2.7.8.8 | - | -
anteisoheptadecanoyl-phosphatidylserine decarboxylase | 2 H+ + Dianteisoheptadecanoylphosphatidylserine → CO2 + Dianteisoheptadecanoylphosphatidylethanolamine | cytosol | 4.1.1.65 | - | -
anteisoheptadecanoyl-glycerol-3-phosphate O-acyltransferase | Glycerol-3-phosphate + fa12coa → CoA + 1-anteisoheptadecanoyl-sn-glycerol 3-phosphate | cytosol | 2.3.1.15 | TLET_RS08495 and TLET_RS09740 | -
12-methyl-tetra-decanoyl-ACP:[acyl-carrier-protein] transferase | CoA + 2 H+ + 12-methyl-tetra-decanoyl-ACP ⇌ fa4coa + ACP | cytosol | 2.3.1.0 | TLET_RS02200 | -
anteisopentadecanoyl-glycerol-3-phosphate O-acyltransferase | Glycerol-3-phosphate + fa4coa → CoA + 1-anteisopentadecanoyl-sn-glycerol 3-phosphate | cytosol | 2.3.1.15 | TLET_RS08495 and TLET_RS09740 | -
anteisopentadecanoyl-1-acylglycerol-3-phosphate O-acyltransferase | fa4coa + 1-anteisopentadecanoyl-sn-glycerol 3-phosphate → CoA + H+ + 1,2-dianteisopentadecanoyl-sn-glycerol 3-phosphate | cytosol | 2.3.1.51 | TLET_RS01680 | -
anteisopentadecanoyl-phosphatidate cytidylyltransferase | CTP + 1,2-dianteisopentadecanoyl-sn-glycerol 3-phosphate ⇌ PPi + H+ + CDP-1,2-dianteisopentadecanoylglycerol | cytosol | 2.7.7.41 | TLET_RS09220 | -
anteisopentadecanoyl-CDPdiacylglycerol:sn-glycerol-3-phosphate 3-phosphatidyltransferase | Glycerol-3-phosphate + CDP-1,2-dianteisopentadecanoylglycerol ⇌ CMP + Dianteisopentadecanoylphosphatidylglycerophosphate | cytosol | 2.7.8.5 | TLET_RS10490 | -
anteisopentadecanoyl-Diacylglycerol kinase | ATP + 1,2-Dianteisopentadecanoyl-sn-glycerol ⇌ ADP + 1,2-dianteisopentadecanoyl-sn-glycerol 3-phosphate | cytosol | 2.7.1.107 | TLET_RS03820 | -
12-methyl-tridecanoyl-ACP:[acyl-carrier-protein] transferase | CoA + 2 H+ + 12-methyl-tridecanoyl-ACP ⇌ fa1coa + ACP | cytosol | 2.3.1.0 | TLET_RS02200 | -
isotetradecanoyl-1-acylglycerol-3-phosphate O-acyltransferase | fa1coa + 1-isotetradecanoyl-sn-glycerol 3-phosphate → CoA + H+ + 1,2-diisotetradecanoyl-sn-glycerol 3-phosphate | cytosol | 2.3.1.51 | TLET_RS01680 | -
isotetradecanoyl-phosphatidate cytidylyltransferase | CTP + 1,2-diisotetradecanoyl-sn-glycerol 3-phosphate ⇌ PPi + H+ + CDP-1,2-diisotetradecanoylglycerol | cytosol | 2.7.7.41 | TLET_RS09220 | -
isotetradecanoyl-CDPdiacylglycerol:sn-glycerol-3-phosphate 3-phosphatidyltransferase | Glycerol-3-phosphate + CDP-1,2-diisotetradecanoylglycerol ⇌ CMP + Diisotetradecanoylphosphatidylglycerophosphate | cytosol | 2.7.8.5 | TLET_RS10490 | -
isotetradecanoyl-Diacylglycerol kinase | ATP + 1,2-Diisotetradecanoyl-sn-glycerol ⇌ ADP + 1,2-diisotetradecanoyl-sn-glycerol 3-phosphate | cytosol | 2.7.1.107 | TLET_RS03820 | -
isotetradecanoyl-glycerol-3-phosphate O-acyltransferase | Glycerol-3-phosphate + fa1coa → CoA + 1-isotetradecanoyl-sn-glycerol 3-phosphate | cytosol | 2.3.1.15 | TLET_RS08495 and TLET_RS09740 | -
15-methyl-hexa-decanoyl-ACP:[acyl-carrier-protein] transferase | CoA + 2 H+ + 15-methyl-hexa-decanoyl-ACP ⇌ fa11coa + ACP | cytosol | 2.3.1.0 | TLET_RS02200 | -
isoheptadecanoyl-glycerol-3-phosphate O-acyltransferase | Glycerol-3-phosphate + fa11coa → CoA + 1-isoheptadecanoyl-sn-glycerol 3-phosphate | cytosol | 2.3.1.15 | TLET_RS08495 and TLET_RS09740 | -
isoheptadecanoyl-1-acylglycerol-3-phosphate O-acyltransferase | fa11coa + 1-isoheptadecanoyl-sn-glycerol 3-phosphate → CoA + H+ + 1,2-diisoheptadecanoyl-sn-glycerol 3-phosphate | cytosol | 2.3.1.51 | TLET_RS01680 | -
isoheptadecanoyl-Diacylglycerol kinase | ATP + 1,2-Diisoheptadecanoyl-sn-glycerol ⇌ ADP + 1,2-diisoheptadecanoyl-sn-glycerol 3-phosphate | cytosol | 2.7.1.107 | TLET_RS03820 | -
isoheptadecanoyl-phosphatidate cytidylyltransferase | CTP + 1,2-diisoheptadecanoyl-sn-glycerol 3-phosphate ⇌ PPi + H+ + CDP-1,2-diisoheptadecanoylglycerol | cytosol | 2.7.7.41 | TLET_RS09220 | -
isoheptadecanoyl-CDPdiacylglycerol:sn-glycerol-3-phosphate 3-phosphatidyltransferase | Glycerol-3-phosphate + CDP-1,2-diisoheptadecanoylglycerol ⇌ CMP + Diisoheptadecanoylphosphatidylglycerophosphate | cytosol | 2.7.8.5 | TLET_RS10490 | -
isoheptadecanoyl-Phosphatidylglycerophosphate phosphohydrolase | H2O + Diisoheptadecanoylphosphatidylglycerophosphate → Phosphate + H+ + Diisoheptadecanoylphosphatidylglycerol | cytosol | 3.1.3.27 | - | -
isoheptadecanoyl-cardiolipin synthase | 2 Diisoheptadecanoylphosphatidylglycerol → Glycerol + Isoheptadecanoylcardiolipin (B. subtilis) | cytosol | - | - | -
isoheptadecanoyl-CDPdiacylglycerol-serine O-phosphatidyltransferase | L-Serine + CDP-1,2-diisoheptadecanoylglycerol → CMP + 2 H+ + Diisoheptadecanoylphosphatidylserine | cytosol | 2.7.8.8 | - | -
isoheptadecanoyl-phosphatidylserine decarboxylase | 2 H+ + Diisoheptadecanoylphosphatidylserine → CO2 + Diisoheptadecanoylphosphatidylethanolamine | cytosol | 4.1.1.65 | - | -
14-methyl-pentadecanoyl-ACP:[acyl-carrier-protein] transferase | CoA + 2 H+ + 14-methyl-pentadecanoyl-ACP ⇌ fa6coa + ACP | cytosol | 2.3.1.0 | TLET_RS02200 | -
isohexadecanoyl-1-acylglycerol-3-phosphate O-acyltransferase | fa6coa + 1-isohexadecanoyl-sn-glycerol 3-phosphate → CoA + H+ + 1,2-diisohexadecanoyl-sn-glycerol 3-phosphate | cytosol | 2.3.1.51 | TLET_RS01680 | -
isohexadecanoyl-phosphatidate cytidylyltransferase | CTP + 1,2-diisohexadecanoyl-sn-glycerol 3-phosphate ⇌ PPi + H+ + CDP-1,2-diisohexadecanoylglycerol | cytosol | 2.7.7.41 | TLET_RS09220 | -
isohexadecanoyl-CDPdiacylglycerol:sn-glycerol-3-phosphate 3-phosphatidyltransferase | Glycerol-3-phosphate + CDP-1,2-diisohexadecanoylglycerol ⇌ CMP + Diisohexadecanoylphosphatidylglycerophosphate | cytosol | 2.7.8.5 | TLET_RS10490 | -
isohexadecanoyl-Diacylglycerol kinase | ATP + 1,2-Diisohexadecanoyl-sn-glycerol ⇌ ADP + 1,2-diisohexadecanoyl-sn-glycerol 3-phosphate | cytosol | 2.7.1.107 | TLET_RS03820 | -
isohexadecanoyl-glycerol-3-phosphate O-acyltransferase | Glycerol-3-phosphate + fa6coa → CoA + 1-isohexadecanoyl-sn-glycerol 3-phosphate | cytosol | 2.3.1.15 | TLET_RS08495 and TLET_RS09740 | -
3-methylbutanoyl-CoA:[acyl-carrier-protein] transferase | Isovaleryl-CoA + ACP ⇌ CoA + H+ + isovaleryl-ACP | cytosol | 2.3.1.0 | TLET_RS02200 | -
3-methylbutanoyl-ACP:malonyl-[acyl-carrier-protein] C-acyltransferase (decarboxylating) | Malonyl-acyl-carrierprotein- + isovaleryl-ACP → CO2 + ACP + 5-methyl-3-oxo-hexanoyl-ACP | cytosol | 2.3.1.0 | TLET_RS05460 and TLET_RS05500 and TLET_RS02185 | -
5-methyl-3-oxo-hexanoyl-ACP:NADP+ oxidoreductase | NADPH + H+ + 5-methyl-3-oxo-hexanoyl-ACP ⇌ NADP + 5-methyl-3-hydroxy-hexanoyl-ACP | cytosol | 1.1.1.0 | TLET_RS05470 | -
5-methyl-3-hydroxy-hexanoyl-ACP hydro-lyase | 5-methyl-3-hydroxy-hexanoyl-ACP → H2O + 5-methyl-trans-hex-2-enoyl-ACP | cytosol | 4.2.1.0 | - | -
5-methyl-trans-hex-2-enoyl-ACP:NADP+ oxidoreductase (A-specific) | NADPH + H+ + 5-methyl-trans-hex-2-enoyl-ACP → NADP + 5-methyl-hexanoyl-ACP | cytosol | 1.3.1.0 | - | -
5-methyl-hexanoyl-ACP:malonyl-[acyl-carrier-protein] C-acyltransferase (decarboxylating) | Malonyl-acyl-carrierprotein- + 5-methyl-hexanoyl-ACP → CO2 + ACP + 7-methyl-3-oxo-octanoyl-ACP | cytosol | 2.3.1.0 | TLET_RS05460 and TLET_RS05500 and TLET_RS02185 | -
7-methyl-3-oxo-octanoyl-ACP:NADP+ oxidoreductase | NADPH + H+ + 7-methyl-3-oxo-octanoyl-ACP ⇌ NADP + 7-methyl-3-hydroxy-octanoyl-ACP | cytosol | 1.1.1.0 | TLET_RS05470 | -
7-methyl-3-hydroxy-octanoyl-ACP hydro-lyase | 7-methyl-3-hydroxy-octanoyl-ACP → H2O + 7-methyl-trans-oct-2-enoyl-ACP | cytosol | 4.2.1.0 | - | -
7-methyl-trans-oct-2-enoyl-ACP:NADP+ oxidoreductase (A-specific) | NADPH + H+ + 7-methyl-trans-oct-2-enoyl-ACP → NADP + 7-methyl-octanoyl-ACP | cytosol | 1.3.1.0 | - | -
7-methyl-octanoyl-ACP:malonyl-[acyl-carrier-protein] C-acyltransferase (decarboxylating) | Malonyl-acyl-carrierprotein- + 7-methyl-octanoyl-ACP → CO2 + ACP + 9-methyl-3-oxo-decanoyl-ACP | cytosol | 2.3.1.0 | TLET_RS02185 and TLET_RS05460 and TLET_RS05500 | -
9-methyl-3-oxo-decanoyl-ACP:NADP+ oxidoreductase | NADPH + H+ + 9-methyl-3-oxo-decanoyl-ACP ⇌ NADP + 9-methyl-3-hydroxy-decanoyl-ACP | cytosol | 1.1.1.0 | TLET_RS05470 | -
9-methyl-3-hydroxy-decanoyl-ACP hydro-lyase | 9-methyl-3-hydroxy-decanoyl-ACP → H2O + 9-methyl-trans-dec-2-enoyl-ACP | cytosol | 4.2.1.0 | - | -
9-methyl-trans-dec-2-enoyl-ACP:NADP+ oxidoreductase (A-specific) | NADPH + H+ + 9-methyl-trans-dec-2-enoyl-ACP → NADP + 9-methyl-decanoyl-ACP | cytosol | 1.3.1.0 | - | -
9-methyl-decanoyl-ACP:malonyl-[acyl-carrier-protein] C-acyltransferase (decarboxylating) | Malonyl-acyl-carrierprotein- + 9-methyl-decanoyl-ACP → CO2 + ACP + 11-methyl-3-oxo-dodecanoyl-ACP | cytosol | 2.3.1.0 | TLET_RS05460 and TLET_RS05500 and TLET_RS02185 | -
11-methyl-3-oxo-dodecanoyl-ACP:NADP+ oxidoreductase | NADPH + H+ + 11-methyl-3-oxo-dodecanoyl-ACP ⇌ NADP + 11-methyl-3-hydroxy-dodecanoyl-ACP | cytosol | 1.1.1.0 | TLET_RS05470 | -
11-methyl-3-hydroxy-dodecanoyl-ACP hydro-lyase | 11-methyl-3-hydroxy-dodecanoyl-ACP → H2O + 11-methyl-trans-dodec-2-enoyl-ACP | cytosol | 4.2.1.0 | - | -
11-methyl-trans-dodec-2-enoyl-ACP:NADP+ oxidoreductase (A-specific) | NADPH + H+ + 11-methyl-trans-dodec-2-enoyl-ACP → NADP + 11-methyl-dodecanoyl-ACP | cytosol | 1.3.1.0 | - | -
11-methyl-dodecanoyl-ACP:malonyl-[acyl-carrier-protein] C-acyltransferase (decarboxylating) | Malonyl-acyl-carrierprotein- + 11-methyl-dodecanoyl-ACP → CO2 + ACP + 13-methyl-3-oxo-tetra-decanoyl-ACP | cytosol | 2.3.1.0 | TLET_RS02185 and TLET_RS05460 and TLET_RS05500 | -
13-methyl-3-oxo-tetra-decanoyl-ACP:NADP+ oxidoreductase | NADPH + H+ + 13-methyl-3-oxo-tetra-decanoyl-ACP ⇌ NADP + 13-methyl-3-hydroxy-tetra-decanoyl-ACP | cytosol | 1.1.1.0 | TLET_RS05470 | -
13-methyl-3-hydroxy-tetra-decanoyl-ACP hydro-lyase | 13-methyl-3-hydroxy-tetra-decanoyl-ACP → H2O + 13-methyl-trans-tetra-dec-2-enoyl-ACP | cytosol | 4.2.1.0 | - | -
13-methyl-trans-tetra-dec-2-enoyl-ACP:NADP+ oxidoreductase (A-specific) | NADPH + H+ + 13-methyl-trans-tetra-dec-2-enoyl-ACP → NADP + 13-methyl-tetra-decanoyl-ACP | cytosol | 1.3.1.0 | - | -
13-methyl-tetra-decanoyl-ACP:malonyl-[acyl-carrier-protein] C-acyltransferase (decarboxylating) | Malonyl-acyl-carrierprotein- + 13-methyl-tetra-decanoyl-ACP → CO2 + ACP + 15-methyl-3-oxo-hexa-decanoyl-ACP | cytosol | 2.3.1.0 | TLET_RS05460 and TLET_RS05500 and TLET_RS02185 | -
15-methyl-3-oxo-hexa-decanoyl-ACP:NADP+ oxidoreductase | NADPH + H+ + 15-methyl-3-oxo-hexa-decanoyl-ACP ⇌ NADP + 15-methyl-3-hydroxy-hexa-decanoyl-ACP | cytosol | 1.1.1.0 | TLET_RS05470 | -
15-methyl-3-hydroxy-hexa-decanoyl-ACP hydro-lyase | 15-methyl-3-hydroxy-hexa-decanoyl-ACP → H2O + 15-methyl-trans-hexa-dec-2-enoyl-ACP | cytosol | 4.2.1.0 | - | -
15-methyl-trans-hexa-dec-2-enoyl-ACP:NADP+ oxidoreductase (A-specific) | NADPH + H+ + 15-methyl-trans-hexa-dec-2-enoyl-ACP → NADP + 15-methyl-hexa-decanoyl-ACP | cytosol | 1.3.1.0 | - | -
4-methyl-3-oxo-pentanoyl-ACP:NADP+ oxidoreductase | NADPH + H+ + 4-methyl-3-oxo-pentanoyl-ACP ⇌ NADP + 4-methyl-3-hydroxy-pentanoyl-ACP | cytosol | 1.1.1.0 | TLET_RS05470 | -
4-methyl-3-oxo-hexanoyl-ACP:NADP+ oxidoreductase | NADPH + H+ + 4-methyl-3-oxo-hexanoyl-ACP ⇌ NADP + 4-methyl-3-hydroxy-hexanoyl-ACP | cytosol | 1.1.1.0 | TLET_RS05470 | -
4-methyl-3-hydroxy-hexanoyl-ACP hydro-lyase | 4-methyl-3-hydroxy-hexanoyl-ACP → H2O + 4-methyl-trans-hex-2-enoyl-ACP | cytosol | 4.2.1.0 | - | -
4-methyl-trans-hex-2-enoyl-ACP:NADP+ oxidoreductase (A-specific) | NADPH + H+ + 4-methyl-trans-hex-2-enoyl-ACP → NADP + 4-methyl-hexanoyl-ACP | cytosol | 1.3.1.0 | - | -
4-methyl-hexanoyl-ACP:malonyl-[acyl-carrier-protein] C-acyltransferase (decarboxylating) | Malonyl-acyl-carrierprotein- + 4-methyl-hexanoyl-ACP → CO2 + ACP + 6-methyl-3-oxo-octanoyl-ACP | cytosol | 2.3.1.0 | TLET_RS05460 and TLET_RS05500 and TLET_RS02185 | -
6-methyl-3-oxo-octanoyl-ACP:NADP+ oxidoreductase | NADPH + H+ + 6-methyl-3-oxo-octanoyl-ACP ⇌ NADP + 6-methyl-3-hydroxy-octanoyl-ACP | cytosol | 1.1.1.0 | TLET_RS05470 | -
6-methyl-3-hydroxy-octanoyl-ACP hydro-lyase | 6-methyl-3-hydroxy-octanoyl-ACP → H2O + 6-methyl-trans-oct-2-enoyl-ACP | cytosol | 4.2.1.0 | - | -
6-methyl-trans-oct-2-enoyl-ACP:NADP+ oxidoreductase (A-specific) | NADPH + H+ + 6-methyl-trans-oct-2-enoyl-ACP → NADP + 6-methyl-octanoyl-ACP | cytosol | 1.3.1.0 | - | -
6-methyl-octanoyl-ACP:malonyl-[acyl-carrier-protein] C-acyltransferase (decarboxylating) | Malonyl-acyl-carrierprotein- + 6-methyl-octanoyl-ACP → CO2 + ACP + 8-methyl-3-oxo-decanoyl-ACP | cytosol | 2.3.1.0 | TLET_RS02185 and TLET_RS05460 and TLET_RS05500 | -
8-methyl-3-oxo-decanoyl-ACP:NADP+ oxidoreductase | NADPH + H+ + 8-methyl-3-oxo-decanoyl-ACP ⇌ NADP + 8-methyl-3-hydroxy-decanoyl-ACP | cytosol | 1.1.1.0 | TLET_RS05470 | -